One subsystem of Model Exported from COBRA Toolbox (emilpaulitz/PCM), a genome-scale metabolic model of an organism or community that the file does not name: 3 reactions and 2 genes.

- NADH + H+, proton + Plastoquinone-9 → NAD+ + Plastoquinol-9 in the chloroplast. Alternative NAD(P)H-ubiquinone oxidoreductase C1 (EC 1.6.5.9), encoded by ATBay_0_5G17410.
- O2, oxygen + 2 Plastoquinol-9 → 2 H2O, water + 2 Plastoquinone-9 in the chloroplast. Alternative NAD(P)H-ubiquinone oxidoreductase C1 (EC 1.10.3.11), encoded by ATBay_0_4G29240.
- NADPH + H+, proton + Plastoquinone-9 → NADP+ + Plastoquinol-9 in the chloroplast. Alternative NAD(P)H-ubiquinone oxidoreductase C1 (EC 1.6.5.9), encoded by ATBay_0_5G17410.

Genes: ATBay_0_5G17410, ATBay_0_4G29240

Subsystem: Redox cofactors